One subsystem of EMBL GEMs Lactobacillus crispatus ST1, a genome-scale metabolic model of Lactobacillus crispatus ST1: 3 reactions and 2 genes.
The model file names no subsystems; reactions are grouped by the subsystem or pathway that their identifiers have in BiGG, VMH, KEGG or MetaCyc, so a group may be only a fragment of its pathway.

reaction | equation | compartment | EC | gene rule | PMID
L-2,3,4,5-tetrahydrodipicolinate N2-acetyltransferase | Acetyl-CoA + H2O + 2,3,4,5-Tetrahydrodipicolinate → CoA + N-Acetyl-L-2-amino-6-oxopimelate | cytosol | 2.3.1.89 | WP_013086185.1 | -
E N-acetyl-L,L-diaminopimelate aminotransferase | L-Glutamate + N-Acetyl-L-2-amino-6-oxopimelate ⇌ 2-Oxoglutarate + N6-Acetyl-LL-2,6-diaminoheptanedioate | cytosol | 2.6.1.- | - | -
N-acetyl-L,L-diaminopimelate deacetylase | H2O + N6-Acetyl-LL-2,6-diaminoheptanedioate ⇌ LL-2,6-Diaminoheptanedioate + Acetate | cytosol | 3.5.1.47 | WP_013086647.1 | -

Subsystem: Lysine biosynthesis